Path2Models BMID000000140863: Thiamine metabolism
Organism: Dichelobacter nodosus (strain VCS1703A)
8 reactions and 6 genes.
The model assigns no subsystems; reactions are grouped by the KEGG pathway of their KEGG reaction, so a group may be only a fragment of its pathway. Arrows are two-way because the pipeline did not curate directions.

1. ATP:thiamine-diphosphate phosphotransferase (MNXR55955_i), EC 2.7.4.15, 2.7.6.2
   Thiamin triphosphate + ADP <-> ATP + Thiamine diphosphate  (intracellular)
   Genes: DNO_RS00420 [DNO_0090]

2. ATP:thiamine diphosphotransferase (MNXR59170_i), EC 2.7.6.2
   H(+) + AMP + Thiamine diphosphate <-> ATP + Thiamine  (intracellular)
   Genes: DNO_RS00420 [DNO_0090]

3. Thiamin-triphosphate phosphohydrolase (MNXR55944_i), EC 3.6.1.28
   Thiamin triphosphate + H2O <-> H(+) + Thiamine diphosphate + phosphate  (intracellular)
   Genes: DNO_RS00420 [DNO_0090]

4. ATP:thiamin-phosphate phosphotransferase (MNXR55959_i), EC 2.7.4.16
   ATP + thiamine(1+) monophosphate(2-) <-> ADP + Thiamine diphosphate  (intracellular)

5. L-cysteine:[ThiI] sulfurtransferase (MNXR48815_i), EC 2.8.1.7
   L-cysteine zwitterion + [Enzyme]-cysteine <-> L-alanine zwitterion + [Enzyme]-S-sulfanylcysteine  (intracellular)
   Genes: DNO_RS04115 [DNO_0834] or DNO_RS05900 [DNO_1196]

6. ATP:4-methyl-5-(2-hydroxyethyl)-thiazole 2-phosphotransferase (MNXR2946_i), EC 2.7.1.50
   H(+) + ADP + 4-methyl-5-(2-phosphonatooxyethyl)thiazole(2-) <-> ATP + 5-(2-hydroxyethyl)-4-methylthiazole  (intracellular)
   Genes: DNO_RS04595 [DNO_0932] or MetaCyc_GHHS_929_MONOMER

7. 1-Deoxy-D-xylulose-5-phosphate pyruvate-lyase (carboxylating) (MNXR1819_i), EC 2.2.1.7
   H(+) + pyruvate + D-glyceraldehyde 3-phosphate <-> CO(2) + 1-deoxy-D-xylulose 5-phosphate(2-)  (intracellular)
   Genes: MetaCyc_GHHS_1032_MONOMER

8. 2-methyl-4-amino-5-hydroxymethylpyrimidine-diphosphate:4-methyl-5-(2-phosphoethyl)-thiazole 2-methyl-4-aminopyridine-5-methenyltransferase (MNXR55960_i), EC 2.5.1.3
   H(+) + 2-Methyl-4-amino-5-hydroxymethylpyrimidine diphosphate + 4-methyl-5-(2-phosphonatooxyethyl)thiazole(2-) <-> diphosphate(3-) + thiamine(1+) monophosphate(2-)  (intracellular)
   Genes: MetaCyc_GHHS_929_MONOMER